Pyrimidine catabolism in Clostridioides difficile R20291
Subsystem of Clostridium difficile R20291 (cgj-tang/MAMBO_MCMC_run), a genome-scale metabolic model of Clostridioides difficile R20291. It holds 5 reactions and 5 genes.
The model file names no subsystems; reactions are grouped by the subsystem or pathway that their identifiers have in BiGG, VMH, KEGG or MetaCyc, so a group may be only a fragment of its pathway.

- 5,6-dihydrouracil + H2O -> N-carbamoyl-beta-alaninate + H+ in the cytosol. dihydropyrimidinase (5,6-dihydrouracil) (EC 3.5.2.2), encoded by 645463.20.peg.3265 [g299] or 645463.20.peg.2155 [g300].
- 5,6-dihydrothymine + H2O -> 3-Ureidoisobutyrate + H+ in the cytosol. dihydropyrimidinase (dihydrothymine) (EC 3.5.2.2), encoded by 645463.20.peg.3265 [g299] or 645463.20.peg.2155 [g300].
- 5,6-dihydrouracil + NADP+ <-> H+ + NADPH + uracil in the cytosol. dihydrouracil dehydrogenase (NADP) (EC 1.3.1.2), encoded by 645463.20.peg.3266 [g294].
- 5,6-dihydrothymine + NADP+ <-> H+ + NADPH + Thymine in the cytosol. dihydrothymin dehydrogenase (NADP) (EC 1.3.1.2), encoded by 645463.20.peg.3266 [g294].
- H2O + P1,P4-Bis(5-uridyl) tetraphosphate; UppppU <-> 2 H+ + UMP + UTP in the cytosol. P1,P4-Bis(5-nucleosyl)-tetraphosphate nucleotidohydrolase (EC 3.6.1.17), encoded by 645463.20.peg.3466 [g747] or 645463.20.peg.2528 [g748].